AzL2_transposed_filled_constrained (YahyaFarooqi/AntiGEM): Glycine and Serine Metabolism
Organism: Bacillus subtilis subsp. subtilis str. 168
4 reactions and 4 genes.
The model file names no subsystems; reactions are grouped by the subsystem or pathway that their identifiers have in BiGG, VMH, KEGG or MetaCyc, so a group may be only a fragment of its pathway.

1. Phosphoglycerate dehydrogenase, EC 1.1.1.95
   3-Phospho-D-glycerate + NAD+ -> 3-Phosphohydroxypyruvate + H+ + NADH  (cytosol)
   Genes: serA [BSU23070]

2. Phosphoserine transaminase, EC 2.6.1.52
   3-Phosphohydroxypyruvate + L-Glutamate -> 2-Oxoglutarate + O-Phospho-L-serine  (cytosol)
   Genes: serC [BSU10020]

3. Phosphoserine phosphatase (L-serine), EC 3.1.3.3
   H2O + O-Phospho-L-serine -> Phosphate + L-Serine  (cytosol)
   Genes: rsbX [BSU04740]

4. Glycine hydroxymethyltransferase, reversible, EC 2.1.2.1
   L-Serine + 5,6,7,8-Tetrahydrofolate -> Glycine + H2O + 5,10-Methylenetetrahydrofolate  (cytosol)
   Genes: glyA [BSU36900]